A KEGG organism pathway
Organism: Ricinus communis (castor bean) (Eukaryotes > Plants > Eudicots > Spurge family) (part 2 of 13)
Projected from a reference pathway through KEGG orthologs, so not all of it need apply to this organism.

Reaction sequence 5
14. (Glc)1 (GlcNAc)2 (Man)9 (PP-Dol)1 <=> (Glc)2 (GlcNAc)2 (Man)9 (PP-Dol)1. Dolichyl D-glucosyl phosphate + G10598 <=> Dolichyl phosphate + G10599 (R06263, EC 2.4.1.265). Catalysed by alpha-1,3-glucosyltransferase: 8279137.
15. (Glc)2 (GlcNAc)2 (Man)9 (PP-Dol)1 <=> (Glc)3 (GlcNAc)2 (Man)9 (PP-Dol)1. Dolichyl D-glucosyl phosphate + G10599 <=> Dolichyl phosphate + G00008 (R06264, EC 2.4.1.256). Catalysed by alpha-1,2-glucosyltransferase: 8258446.

Reaction sequence 6
1. CO2 + D-Ribulose 1,5-bisphosphate <=> 3-Phospho-D-glycerate. D-Ribulose 1,5-bisphosphate + CO2 + H2O <=> 2 3-Phospho-D-glycerate (R00024, EC 4.1.1.39). Catalysed by ribulose-bisphosphate carboxylase large chain: 107261263, rbcL (11542325); ribulose-bisphosphate carboxylase small chain: 8271820, 8272344, 8285781.
2. 3-Phospho-D-glycerate <=> 3-Phospho-D-glyceroyl phosphate. ATP + 3-Phospho-D-glycerate <=> ADP + 3-Phospho-D-glyceroyl phosphate (R01512, EC 2.7.2.3). Catalysed by phosphoglycerate kinase: 8259993, 8259994, 8284499.
3. 3-Phospho-D-glyceroyl phosphate <=> D-Glyceraldehyde 3-phosphate. D-Glyceraldehyde 3-phosphate + Orthophosphate + NAD+ <=> 3-Phospho-D-glyceroyl phosphate + NADH + H+ (R01061, EC 1.2.1.12). Catalysed by glyceraldehyde 3-phosphate dehydrogenase (phosphorylating): 8259969, 8261567, 8266350, 8272110. Alternatively: D-Glyceraldehyde 3-phosphate + Orthophosphate + NADP+ <=> 3-Phospho-D-glyceroyl phosphate + NADPH + H+ (R01063, EC 1.2.1.13). Catalysed by glyceraldehyde-3-phosphate dehydrogenase (NADP+) (phosphorylating): 8273055, 8273642.
4. D-Glyceraldehyde 3-phosphate <=> Glycerone phosphate (R01015, EC 5.3.1.1). Catalysed by triosephosphate isomerase (TIM): 8261657, 8285143, 8286589.
5. D-Glyceraldehyde 3-phosphate + Glycerone phosphate <=> D-Fructose 1,6-bisphosphate. D-Fructose 1,6-bisphosphate <=> Glycerone phosphate + D-Glyceraldehyde 3-phosphate (R01068, EC 4.1.2.13). Catalysed by fructose-bisphosphate aldolase, class I: 8262265, 8275109, 8276104, 8284370, 8286656, 8288389.
6. D-Fructose 1,6-bisphosphate <=> D-Fructose 6-phosphate. D-Fructose 1,6-bisphosphate + H2O <=> D-Fructose 6-phosphate + Orthophosphate (R00762, EC 3.1.3.11). Catalysed by fructose-1,6-bisphosphatase I: 8262317, 8273463, 8279069.
7. D-Fructose 6-phosphate + D-Glyceraldehyde 3-phosphate <=> D-Erythrose 4-phosphate + D-Xylulose 5-phosphate (R01067, EC 2.2.1.1). Catalysed by transketolase: 8270608, 8273536.
8. D-Erythrose 4-phosphate + Glycerone phosphate <=> Sedoheptulose 1,7-bisphosphate. Sedoheptulose 1,7-bisphosphate <=> Glycerone phosphate + D-Erythrose 4-phosphate (R01829, EC 4.1.2.13). Catalysed by fructose-bisphosphate aldolase, class I: 8262265, 8275109, 8276104, 8284370, 8286656, 8288389.
9. From the product of step 7: D-Erythrose 4-phosphate + D-Fructose 6-phosphate <=> Sedoheptulose 7-phosphate + D-Glyceraldehyde 3-phosphate. Sedoheptulose 7-phosphate + D-Glyceraldehyde 3-phosphate <=> D-Erythrose 4-phosphate + D-Fructose 6-phosphate (R08575, EC 2.2.1.2). Catalysed by transaldolase: 8279862, 8285701.
10. From the product of step 8: Sedoheptulose 1,7-bisphosphate <=> Sedoheptulose 7-phosphate. Sedoheptulose 1,7-bisphosphate + H2O <=> Sedoheptulose 7-phosphate + Orthophosphate (R01845, EC 3.1.3.37). Catalysed by sedoheptulose-bisphosphatase: 8287267.
11. Sedoheptulose 7-phosphate + D-Glyceraldehyde 3-phosphate <=> D-Ribose 5-phosphate + D-Xylulose 5-phosphate (R01641, EC 2.2.1.1). Catalysed by transketolase: 8270608, 8273536.
12. D-Ribose 5-phosphate <=> D-Ribulose 5-phosphate (R01056, EC 5.3.1.6). Catalysed by ribose 5-phosphate isomerase A: 8266554, 8283913, 8289348.
13. From the product of step 11: D-Xylulose 5-phosphate <=> D-Ribulose 5-phosphate. D-Ribulose 5-phosphate <=> D-Xylulose 5-phosphate (R01529, EC 5.1.3.1). Catalysed by ribulose-phosphate 3-epimerase: 8263403, 8271474.
14. D-Ribulose 5-phosphate <=> D-Ribulose 1,5-bisphosphate. ATP + D-Ribulose 5-phosphate <=> ADP + D-Ribulose 1,5-bisphosphate (R01523, EC 2.7.1.19). Catalysed by phosphoribulokinase: 8278530.

Reaction sequence 7 (genes listed for only part of it)
1. L-Phenylalanine <=> trans-Cinnamate. L-Phenylalanine <=> trans-Cinnamate + Ammonia (R00697, EC 4.3.1.24). Catalysed by phenylalanine ammonia-lyase: 8264881, 8272514, 8272515, 8273543, 8284514.
2. trans-Cinnamate <=> 4-Coumarate. trans-Cinnamate + [Reduced NADPH---hemoprotein reductase] + Oxygen <=> 4-Coumarate + [Oxidized NADPH---hemoprotein reductase] + H2O (R02253, EC 1.14.14.91). Catalysed by trans-cinnamate 4-monooxygenase: 8261059, 8282005.
3. New starting compound: L-Tyrosine <=> 4-Coumarate. Reaction R00737. No gene is listed for this step.
4. 4-Coumarate <=> p-Coumaroyl-CoA. ATP + 4-Coumarate + CoA <=> AMP + Diphosphate + p-Coumaroyl-CoA (R01616, EC 6.2.1.12). Catalysed by 4-coumarate--CoA ligase: 8266336, 8270667, 8271779, 8275217, 8278423, 8278533, 8280301, 8280463, 8284003, 8286786.
5. p-Coumaroyl-CoA <=> 4-Hydroxycinnamyl aldehyde. 4-Hydroxycinnamyl aldehyde + CoA + NADP+ <=> p-Coumaroyl-CoA + NADPH + H+ (R01615, EC 1.2.1.44). Catalysed by cinnamoyl-CoA reductase: 8259741.
6. 4-Hydroxycinnamyl aldehyde <=> 4-Coumaryl alcohol. 4-Hydroxycinnamyl aldehyde + NADPH + H+ <=> 4-Coumaryl alcohol + NADP+ (R07437, EC 1.1.1.195). Catalysed by cinnamyl-alcohol dehydrogenase: 8267819, 8267993, 8278489, 8285594, 8288114; cinnamyl-alcohol dehydrogenase: 8265495, 8265497.
7. From the product of step 4: p-Coumaroyl-CoA <=> 4-Coumaroylshikimate. p-Coumaroyl-CoA + Shikimate <=> CoA + 4-Coumaroylshikimate (R02416, EC 2.3.1.133). Catalysed by shikimate O-hydroxycinnamoyltransferase: 112537007, 8260126, 8261723, 8264821, 8264849, 8264850, 8266356, 8266358, 8266728, 8267026, 8273365, 8274229, 8278440, 8280259.
8. 4-Coumaroylshikimate <=> 5-O-Caffeoylshikimic acid. 4-Coumaroylshikimate + [Reduced NADPH---hemoprotein reductase] + Oxygen <=> 5-O-Caffeoylshikimic acid + [Oxidized NADPH---hemoprotein reductase] + H2O (R06582, EC 1.14.14.96). Catalysed by 5-O-(4-coumaroyl)-D-quinate 3'-monooxygenase: 8277408, 8277879, 8277880.
9. 5-O-Caffeoylshikimic acid <=> Caffeoyl-CoA. 5-O-Caffeoylshikimic acid + CoA <=> Caffeoyl-CoA + Shikimate (R07433, EC 2.3.1.133). Catalysed by shikimate O-hydroxycinnamoyltransferase: 112537007, 8260126, 8261723, 8264821, 8264849, 8264850, 8266356, 8266358, 8266728, 8267026, 8273365, 8274229, 8278440, 8280259.
10. Caffeoyl-CoA <=> Feruloyl-CoA. S-Adenosyl-L-methionine + Caffeoyl-CoA <=> S-Adenosyl-L-homocysteine + Feruloyl-CoA (R01942, EC 2.1.1.104). Catalysed by caffeoyl-CoA O-methyltransferase: 8265095, 8265096, 8272283, 8288340, 8289464, 8289465, 8289466.
11. Feruloyl-CoA <=> Coniferyl aldehyde. Coniferyl aldehyde + CoA + NADP+ <=> Feruloyl-CoA + NADPH + H+ (R02193, EC 1.2.1.44). Catalysed by cinnamoyl-CoA reductase: 8259741.
12. Coniferyl aldehyde <=> Coniferyl alcohol. Coniferyl alcohol + NADP+ <=> Coniferyl aldehyde + NADPH + H+ (R02593, EC 1.1.1.195). Catalysed by cinnamyl-alcohol dehydrogenase: 8267819, 8267993, 8278489, 8285594, 8288114; cinnamyl-alcohol dehydrogenase: 8265495, 8265497.
13. From the product of step 11: Coniferyl aldehyde <=> 5-Hydroxyconiferaldehyde. Coniferyl aldehyde + NADPH + H+ + Oxygen <=> 5-Hydroxyconiferaldehyde + NADP+ + H2O (R06572, EC 1.14.13.-). Catalysed by ferulate-5-hydroxylase: 8284363, 8284724.
14. 5-Hydroxyconiferaldehyde <=> Sinapoyl aldehyde. 5-Hydroxyconiferaldehyde + S-Adenosyl-L-methionine <=> Sinapoyl aldehyde + S-Adenosyl-L-homocysteine (R06576, EC 2.1.1.68). Catalysed by caffeic acid 3-O-methyltransferase / acetylserotonin O-methyltransferase / flavone 3'-O-methyltransferase: 8262723, 8270912, 8270961, 8270962, 8282965, 8285506, 8288877.
15. Sinapoyl aldehyde <=> Sinapyl alcohol. Sinapyl alcohol + NADP+ <=> Sinapoyl aldehyde + NADPH + H+ (R03918, EC 1.1.1.195). Catalysed by cinnamyl-alcohol dehydrogenase: 8267819, 8267993, 8278489, 8285594, 8288114; cinnamyl-alcohol dehydrogenase: 8265495, 8265497.

Reaction sequence 8
1. Acetyl-CoA + Oxaloacetate <=> Citrate. Citrate + CoA <=> Acetyl-CoA + H2O + Oxaloacetate (R00351, EC 2.3.3.1). Catalysed by citrate synthase: 8268683, 8289310.
2. Citrate <=> Isocitrate. Citrate <=> cis-Aconitate + H2O (R01325, EC 4.2.1.3). Catalysed by aconitate hydratase: 8267700, 8274835, 8279846. Then: Isocitrate <=> cis-Aconitate + H2O (R01900, EC 4.2.1.3). Catalysed by aconitate hydratase: 8267700, 8274835, 8279846. Alternatively: Citrate <=> Isocitrate (R01324, EC 4.2.1.3). Catalysed by aconitate hydratase: 8267700, 8274835, 8279846.
3. Isocitrate <=> 2-Oxoglutarate. Isocitrate + NADP+ <=> Oxalosuccinate + NADPH + H+ (R01899, EC 1.1.1.42). Catalysed by isocitrate dehydrogenase: 8258744, 8270229, 8289823. Then: Oxalosuccinate <=> 2-Oxoglutarate + CO2 (R00268, EC 1.1.1.42). Catalysed by isocitrate dehydrogenase: 8258744, 8270229, 8289823. Alternatively: Isocitrate + NADP+ <=> 2-Oxoglutarate + CO2 + NADPH + H+ (R00267, EC 1.1.1.42). Catalysed by isocitrate dehydrogenase: 8258744, 8270229, 8289823. Alternatively: Isocitrate + NAD+ <=> 2-Oxoglutarate + CO2 + NADH + H+ (R00709, EC 1.1.1.41). Catalysed by isocitrate dehydrogenase (NAD+): 8267178, 8284513.
4. 2-Oxoglutarate + Enzyme N6-(lipoyl)lysine => [Dihydrolipoyllysine-residue succinyltransferase] S-succinyldihydrolipoyllysine. 2-Oxoglutarate + Thiamin diphosphate <=> 3-Carboxy-1-hydroxypropyl-ThPP + CO2 (R00621, EC 1.2.4.2). Catalysed by 2-oxoglutarate dehydrogenase E1 component: 8265989. Then: 3-Carboxy-1-hydroxypropyl-ThPP + Enzyme N6-(lipoyl)lysine <=> [Dihydrolipoyllysine-residue succinyltransferase] S-succinyldihydrolipoyllysine + Thiamin diphosphate (R03316, EC 1.2.4.2). Catalysed by 2-oxoglutarate dehydrogenase E1 component: 8265989. Alternatively: 2-Oxoglutarate + Enzyme N6-(lipoyl)lysine <=> [Dihydrolipoyllysine-residue succinyltransferase] S-succinyldihydrolipoyllysine + CO2 (R01700, EC 1.2.4.2). Catalysed by 2-oxoglutarate dehydrogenase E1 component: 8265989.
5. [Dihydrolipoyllysine-residue succinyltransferase] S-succinyldihydrolipoyllysine => Succinyl-CoA + Enzyme N6-(dihydrolipoyl)lysine. Succinyl-CoA + Enzyme N6-(dihydrolipoyl)lysine <=> CoA + [Dihydrolipoyllysine-residue succinyltransferase] S-succinyldihydrolipoyllysine (R02570, EC 2.3.1.61). Catalysed by 2-oxoglutarate dehydrogenase E2 component (dihydrolipoamide succinyltransferase): 8266247.
6. Enzyme N6-(dihydrolipoyl)lysine <=> Enzyme N6-(lipoyl)lysine. Enzyme N6-(dihydrolipoyl)lysine + NAD+ <=> Enzyme N6-(lipoyl)lysine + NADH + H+ (R07618, EC 1.8.1.4). Catalysed by dihydrolipoyl dehydrogenase: 8258791, 8261311.
7. Succinyl-CoA <=> Succinate. GTP + Succinate + CoA <=> GDP + Orthophosphate + Succinyl-CoA (R00432, EC 6.2.1.4). Catalysed by succinyl-CoA synthetase alpha subunit: 8264500, 8264501; succinyl-CoA synthetase beta subunit: 8279687. Alternatively: ITP + Succinate + CoA <=> IDP + Orthophosphate + Succinyl-CoA (R00727, EC 6.2.1.4). Catalysed by succinyl-CoA synthetase alpha subunit: 8264500, 8264501; succinyl-CoA synthetase beta subunit: 8279687.
8. Succinate <=> Fumarate. Quinone + Succinate <=> Hydroquinone + Fumarate (R02164, EC 1.3.5.1). Catalysed by succinate dehydrogenase (ubiquinone) flavoprotein subunit: 8283123; succinate dehydrogenase (ubiquinone) iron-sulfur subunit: 8260328, 8261837; succinate dehydrogenase (ubiquinone) cytochrome b560 subunit: sdh3 (10221405); succinate dehydrogenase (ubiquinone) subunit 4: sdh4 (10221417).
9. Fumarate <=> (S)-Malate. (S)-Malate <=> Fumarate + H2O (R01082, EC 4.2.1.2). Catalysed by fumarate hydratase, class II: 8265466.
10. (S)-Malate <=> Oxaloacetate. (S)-Malate + NAD+ <=> Oxaloacetate + NADH + H+ (R00342, EC 1.1.1.37). Catalysed by malate dehydrogenase: 8265829, 8280438; malate dehydrogenase: 8258689, 8259206, 8263423, 8275944, 8287513.

Reaction sequence 9
1. Phytyl diphosphate + Homogentisate <=> 2-Methyl-6-phytylquinol. Phytyl diphosphate + Homogentisate <=> 2-Methyl-6-phytylquinol + Diphosphate + CO2 (R07500, EC 2.5.1.115). Catalysed by homogentisate phytyltransferase / homogentisate geranylgeranyltransferase: 8287864.
2. 2-Methyl-6-phytylquinol <=> 2,3-Dimethyl-5-phytylquinol. 2-Methyl-6-phytylquinol + S-Adenosyl-L-methionine <=> 2,3-Dimethyl-5-phytylquinol + S-Adenosyl-L-homocysteine (R07501, EC 2.1.1.295). Catalysed by MPBQ/MSBQ methyltransferase: 8276696, 8280209.
3. 2,3-Dimethyl-5-phytylquinol <=> gamma-Tocopherol (R07502, EC 5.5.1.24). Catalysed by tocopherol cyclase: 8271188.
4. gamma-Tocopherol <=> alpha-Tocopherol. S-Adenosyl-L-methionine + gamma-Tocopherol <=> S-Adenosyl-L-homocysteine + alpha-Tocopherol (R07236, EC 2.1.1.95). Catalysed by tocopherol O-methyltransferase: 8284310.
5. From the product of step 1: 2-Methyl-6-phytylquinol <=> delta-Tocopherol (R07503, EC 5.5.1.24). Catalysed by tocopherol cyclase: 8271188.
6. delta-Tocopherol <=> beta-Tocopherol. delta-Tocopherol + S-Adenosyl-L-methionine <=> beta-Tocopherol + S-Adenosyl-L-homocysteine (R07504, EC 2.1.1.95). Catalysed by tocopherol O-methyltransferase: 8284310.
7. From the substrate of step 1: Geranylgeranyl diphosphate + Homogentisate <=> 6-Geranylgeranyl-2-methylbenzene-1,4-diol. Geranylgeranyl diphosphate + Homogentisate <=> Diphosphate + 6-Geranylgeranyl-2-methylbenzene-1,4-diol + CO2 (R10708, EC 2.5.1.116). Catalysed by homogentisate phytyltransferase / homogentisate geranylgeranyltransferase: 8287864.
8. 6-Geranylgeranyl-2-methylbenzene-1,4-diol <=> 6-Geranylgeranyl-2,3-dimethylbenzene-1,4-diol. S-Adenosyl-L-methionine + 6-Geranylgeranyl-2-methylbenzene-1,4-diol <=> S-Adenosyl-L-homocysteine + 6-Geranylgeranyl-2,3-dimethylbenzene-1,4-diol (R10710, EC 2.1.1.295). Catalysed by MPBQ/MSBQ methyltransferase: 8276696, 8280209.
9. 6-Geranylgeranyl-2,3-dimethylbenzene-1,4-diol <=> gamma-Tocotrienol. gamma-Tocotrienol <=> 6-Geranylgeranyl-2,3-dimethylbenzene-1,4-diol (R10624, EC 5.5.1.24). Catalysed by tocopherol cyclase: 8271188.
10. gamma-Tocotrienol <=> alpha-Tocotrienol. S-Adenosyl-L-methionine + gamma-Tocotrienol <=> S-Adenosyl-L-homocysteine + alpha-Tocotrienol (R10491, EC 2.1.1.95). Catalysed by tocopherol O-methyltransferase: 8284310.
11. From the product of step 7: 6-Geranylgeranyl-2-methylbenzene-1,4-diol <=> delta-Tocotrienol. delta-Tocotrienol <=> 6-Geranylgeranyl-2-methylbenzene-1,4-diol (R10623, EC 5.5.1.24). Catalysed by tocopherol cyclase: 8271188.
12. delta-Tocotrienol <=> beta-Tocotrienol. S-Adenosyl-L-methionine + delta-Tocotrienol <=> S-Adenosyl-L-homocysteine + beta-Tocotrienol (R10492, EC 2.1.1.95). Catalysed by tocopherol O-methyltransferase: 8284310.

Reaction sequence 10 (genes listed for only part of it)
1. GTP <=> Formamidopyrimidine nucleoside triphosphate. GTP + H2O <=> Formamidopyrimidine nucleoside triphosphate (R00428, EC 3.5.4.16). Catalysed by GTP cyclohydrolase IA: 8286082.
2. Formamidopyrimidine nucleoside triphosphate <=> 2,5-Diaminopyrimidine nucleoside triphosphate. Formamidopyrimidine nucleoside triphosphate + H2O <=> 2,5-Diaminopyrimidine nucleoside triphosphate + Formate (R05046, EC 3.5.4.16). Catalysed by GTP cyclohydrolase IA: 8286082.
3. 2,5-Diaminopyrimidine nucleoside triphosphate <=> 2,5-Diamino-6-(5'-triphosphoryl-3',4'-trihydroxy-2'-oxopentyl)-amino-4-oxopyrimidine (R05048, EC 3.5.4.16). Catalysed by GTP cyclohydrolase IA: 8286082.
4. 2,5-Diamino-6-(5'-triphosphoryl-3',4'-trihydroxy-2'-oxopentyl)-amino-4-oxopyrimidine <=> 7,8-Dihydroneopterin 3'-triphosphate. 7,8-Dihydroneopterin 3'-triphosphate + H2O <=> 2,5-Diamino-6-(5'-triphosphoryl-3',4'-trihydroxy-2'-oxopentyl)-amino-4-oxopyrimidine (R04639, EC 3.5.4.16). Catalysed by GTP cyclohydrolase IA: 8286082.
5. 7,8-Dihydroneopterin 3'-triphosphate <=> Dihydroneopterin phosphate. Reaction R04638. No gene is listed for this step.
6. Dihydroneopterin phosphate <=> 7,8-Dihydroneopterin. Reaction R04621. No gene is listed for this step.
- Alternative to steps 5-6: 7,8-Dihydroneopterin 3'-triphosphate <=> 7,8-Dihydroneopterin. 7,8-Dihydroneopterin 3'-triphosphate + 3 H2O <=> 7,8-Dihydroneopterin + 3 Orthophosphate (R04620, EC 3.1.3.1). Catalysed by alkaline phosphatase D: 8269970.
7. 7,8-Dihydroneopterin <=> 6-(Hydroxymethyl)-7,8-dihydropterin. 7,8-Dihydroneopterin <=> Glycolaldehyde + 6-(Hydroxymethyl)-7,8-dihydropterin (R03504, EC 4.1.2.25). Catalysed by 7,8-dihydroneopterin aldolase/epimerase/oxygenase: 8259779.
8. 6-(Hydroxymethyl)-7,8-dihydropterin <=> 6-Hydroxymethyl-7,8-dihydropterin diphosphate. ATP + 6-(Hydroxymethyl)-7,8-dihydropterin <=> AMP + 6-Hydroxymethyl-7,8-dihydropterin diphosphate (R03503, EC 2.7.6.3). Catalysed by 2-amino-4-hydroxy-6-hydroxymethyldihydropteridine diphosphokinase / dihydropteroate synthase: 8259548.
9. From the product of step 7: 6-(Hydroxymethyl)-7,8-dihydropterin <=> Dihydropteroate. 6-(Hydroxymethyl)-7,8-dihydropterin + 4-Aminobenzoate <=> Dihydropteroate + H2O (R03066, EC 2.5.1.15). Catalysed by 2-amino-4-hydroxy-6-hydroxymethyldihydropteridine diphosphokinase / dihydropteroate synthase: 8259548.
10. From the product of step 8: 6-Hydroxymethyl-7,8-dihydropterin diphosphate <=> Dihydropteroate. 6-Hydroxymethyl-7,8-dihydropterin diphosphate + 4-Aminobenzoate <=> Diphosphate + Dihydropteroate (R03067, EC 2.5.1.15). Catalysed by 2-amino-4-hydroxy-6-hydroxymethyldihydropteridine diphosphokinase / dihydropteroate synthase: 8259548.
11. Dihydropteroate <=> Dihydrofolate. ATP + Dihydropteroate + L-Glutamate <=> ADP + Orthophosphate + Dihydrofolate (R02237, EC 6.3.2.12, 6.3.2.17). Catalysed by folylpolyglutamate synthase: 8268017, 8287484; dihydrofolate synthase: 8274389.
12. Dihydrofolate <=> Tetrahydrofolate. Tetrahydrofolate + NAD+ <=> Dihydrofolate + NADH + H+ (R00936, EC 1.5.1.3). Catalysed by dihydrofolate reductase / thymidylate synthase: 8275764, 8285348. Alternatively: Tetrahydrofolate + NADP+ <=> Dihydrofolate + NADPH + H+ (R00939, EC 1.5.1.3). Catalysed by dihydrofolate reductase / thymidylate synthase: 8275764, 8285348.

Reaction sequence 11
1. beta-D-Glucose 6-phosphate <=> D-Glucono-1,5-lactone 6-phosphate. beta-D-Glucose 6-phosphate + NADP+ <=> D-Glucono-1,5-lactone 6-phosphate + NADPH + H+ (R02736, EC 1.1.1.363, 1.1.1.49). Catalysed by glucose-6-phosphate 1-dehydrogenase: 8259378, 8260995, 8264009, 8269868, 8286759. Alternatively: beta-D-Glucose 6-phosphate + NAD+ <=> D-Glucono-1,5-lactone 6-phosphate + NADH + H+ (R10907, EC 1.1.1.363). Catalysed by glucose-6-phosphate 1-dehydrogenase: 8259378, 8260995, 8264009, 8269868, 8286759.
2. D-Glucono-1,5-lactone 6-phosphate <=> 6-Phospho-D-gluconate. D-Glucono-1,5-lactone 6-phosphate + H2O <=> 6-Phospho-D-gluconate (R02035, EC 3.1.1.31). Catalysed by 6-phosphogluconolactonase: 8258036, 8258038, 8264698, 8274140.
3. 6-Phospho-D-gluconate <=> D-Ribulose 5-phosphate. 6-Phospho-D-gluconate + NADP+ <=> D-Ribulose 5-phosphate + CO2 + NADPH + H+ (R01528, EC 1.1.1.44). Catalysed by 6-phosphogluconate dehydrogenase: 8263900, 8282696, 8287713. Alternatively: 6-Phospho-D-gluconate + NAD+ <=> D-Ribulose 5-phosphate + CO2 + NADH + H+ (R10221, EC 1.1.1.343). Catalysed by 6-phosphogluconate dehydrogenase: 8263900, 8282696, 8287713.
4. D-Ribulose 5-phosphate <=> D-Xylulose 5-phosphate. Reaction R01529 (8263403, 8271474), as in step 13 of reaction sequence 6.
5. From the product of step 3: D-Ribulose 5-phosphate <=> D-Ribose 5-phosphate. Reaction R01056 (8266554, 8283913, 8289348), as in step 12 of reaction sequence 6.
6. D-Ribose 5-phosphate + D-Xylulose 5-phosphate <=> Sedoheptulose 7-phosphate + D-Glyceraldehyde 3-phosphate. Reaction R01641 (8270608, 8273536), as in step 11 of reaction sequence 6.
7. Sedoheptulose 7-phosphate + D-Glyceraldehyde 3-phosphate <=> D-Erythrose 4-phosphate + D-Fructose 6-phosphate. Reaction R08575 (8279862, 8285701), as in step 9 of reaction sequence 6.
8. D-Erythrose 4-phosphate + D-Xylulose 5-phosphate <=> D-Fructose 6-phosphate + D-Glyceraldehyde 3-phosphate. Reaction R01067 (8270608, 8273536), as in step 7 of reaction sequence 6.
9. D-Fructose 6-phosphate <=> alpha-D-Glucose 6-phosphate. alpha-D-Glucose 6-phosphate <=> D-Fructose 6-phosphate (R13199, EC 5.3.1.9). Catalysed by glucose-6-phosphate isomerase: 8268392, 8288913.
10. alpha-D-Glucose 6-phosphate <=> beta-D-Glucose 6-phosphate (R02739, EC 5.1.3.15, 5.3.1.9). Catalysed by glucose-6-phosphate 1-epimerase: 8269030, 8273388, 8279087, 8279089, 8280295, 8286721, 8287725; glucose-6-phosphate isomerase: 8268392, 8288913.

Reaction sequence 12
1. Pyruvate <=> (S)-2-Acetolactate. (S)-2-Acetolactate + CO2 <=> 2 Pyruvate (R00226, EC 2.2.1.6). Catalysed by acetolactate synthase I/II/III large subunit: 8269225; acetolactate synthase I/III small subunit: 8262764, 8263450, 8279677.
2. (S)-2-Acetolactate <=> 3-Hydroxy-3-methyl-2-oxobutanoic acid (R05071, EC 1.1.1.86). Catalysed by ketol-acid reductoisomerase: 8259228, 8264200.
3. 3-Hydroxy-3-methyl-2-oxobutanoic acid => (R)-2,3-Dihydroxy-3-methylbutanoate. (R)-2,3-Dihydroxy-3-methylbutanoate + NADP+ <=> 3-Hydroxy-3-methyl-2-oxobutanoic acid + NADPH + H+ (R04440, EC 1.1.1.86). Catalysed by ketol-acid reductoisomerase: 8259228, 8264200.
- Alternative to steps 2-3: (S)-2-Acetolactate => (R)-2,3-Dihydroxy-3-methylbutanoate. (R)-2,3-Dihydroxy-3-methylbutanoate + NADP+ <=> (S)-2-Acetolactate + NADPH + H+ (R04439, EC 1.1.1.86). Catalysed by ketol-acid reductoisomerase: 8259228, 8264200.
4. (R)-2,3-Dihydroxy-3-methylbutanoate <=> 3-Methyl-2-oxobutanoic acid. (R)-2,3-Dihydroxy-3-methylbutanoate <=> 3-Methyl-2-oxobutanoic acid + H2O (R04441, EC 4.2.1.9). Catalysed by dihydroxy-acid dehydratase: 8265627.
5. 3-Methyl-2-oxobutanoic acid <=> L-Valine. L-Valine + 2-Oxoglutarate <=> 3-Methyl-2-oxobutanoic acid + L-Glutamate (R01214, EC 2.6.1.42). Catalysed by branched-chain amino acid aminotransferase: 8265233, 8265234, 8265235, 8267663, 8268869.
6. New starting compound: 2-Oxobutanoate <=> (S)-2-Aceto-2-hydroxybutanoate. Pyruvate + 2-Oxobutanoate <=> (S)-2-Aceto-2-hydroxybutanoate + CO2 (R08648, EC 2.2.1.6). Catalysed by acetolactate synthase I/II/III large subunit: 8269225; acetolactate synthase I/III small subunit: 8262764, 8263450, 8279677.
7. (S)-2-Aceto-2-hydroxybutanoate <=> (R)-3-Hydroxy-3-methyl-2-oxopentanoate (R05069, EC 1.1.1.86). Catalysed by ketol-acid reductoisomerase: 8259228, 8264200.
8. (R)-3-Hydroxy-3-methyl-2-oxopentanoate => (R)-2,3-Dihydroxy-3-methylpentanoate. (R)-2,3-Dihydroxy-3-methylpentanoate + NADP+ <=> (R)-3-Hydroxy-3-methyl-2-oxopentanoate + NADPH + H+ (R05068, EC 1.1.1.86). Catalysed by ketol-acid reductoisomerase: 8259228, 8264200.
9. (R)-2,3-Dihydroxy-3-methylpentanoate <=> (S)-3-Methyl-2-oxopentanoic acid. (R)-2,3-Dihydroxy-3-methylpentanoate <=> (S)-3-Methyl-2-oxopentanoic acid + H2O (R05070, EC 4.2.1.9). Catalysed by dihydroxy-acid dehydratase: 8265627.
10. (S)-3-Methyl-2-oxopentanoic acid <=> L-Isoleucine. L-Isoleucine + 2-Oxoglutarate <=> (S)-3-Methyl-2-oxopentanoic acid + L-Glutamate (R02199, EC 2.6.1.42). Catalysed by branched-chain amino acid aminotransferase: 8265233, 8265234, 8265235, 8267663, 8268869.

Reaction sequence 13
1. alpha-D-Glucose <=> alpha-D-Glucose 6-phosphate. ATP + alpha-D-Glucose <=> ADP + alpha-D-Glucose 6-phosphate (R01786, EC 2.7.1.1). Catalysed by hexokinase: 8265150, 8273773, 8274337, 8274653, 8288728.
2. alpha-D-Glucose 6-phosphate <=> D-Fructose 6-phosphate. Reaction R13199 (8268392, 8288913), as in step 9 of reaction sequence 11.
3. D-Fructose 6-phosphate <=> D-Fructose 1,6-bisphosphate. ATP + D-Fructose 6-phosphate <=> ADP + D-Fructose 1,6-bisphosphate (R00756, EC 2.7.1.11). Catalysed by 6-phosphofructokinase 1: 8264763, 8265118, 8267060, 8273761, 8275648, 8289657.
4. D-Fructose 1,6-bisphosphate <=> Glycerone phosphate + D-Glyceraldehyde 3-phosphate. Reaction R01068 (8262265, 8275109, 8276104, 8284370, 8286656, 8288389), as in step 5 of reaction sequence 6.
5. Glycerone phosphate <=> D-Glyceraldehyde 3-phosphate. Reaction R01015 (8261657, 8285143, 8286589), as in step 4 of reaction sequence 6.
6. D-Glyceraldehyde 3-phosphate <=> 3-Phospho-D-glyceroyl phosphate. Reaction R01061 (8259969, 8261567, 8266350, 8272110), as in step 3 of reaction sequence 6. Alternatively: Reaction R01063 (8273055, 8273642), as in step 3 of reaction sequence 6.
7. 3-Phospho-D-glyceroyl phosphate <=> 3-Phospho-D-glycerate. Reaction R01512 (8259993, 8259994, 8284499), as in step 2 of reaction sequence 6.
8. 3-Phospho-D-glycerate <=> 2-Phospho-D-glycerate. 2-Phospho-D-glycerate <=> 3-Phospho-D-glycerate (R01518, EC 5.4.2.11, 5.4.2.12). Catalysed by 2,3-bisphosphoglycerate-dependent phosphoglycerate mutase: 8263037; 2,3-bisphosphoglycerate-independent phosphoglycerate mutase: 8283033; 2,3-bisphosphoglycerate-dependent phosphoglycerate mutase: 8267232.
9. 2-Phospho-D-glycerate <=> Phosphoenolpyruvate. 2-Phospho-D-glycerate <=> Phosphoenolpyruvate + H2O (R00658, EC 4.2.1.11). Catalysed by enolase 1/2/3: 8264565, 8266032, 8279785, 8288376.
10. Phosphoenolpyruvate <=> Pyruvate. ATP + Pyruvate <=> ADP + Phosphoenolpyruvate (R00200, EC 2.7.1.40). Catalysed by pyruvate kinase: 8260411, 8260756, 8263597, 8268911, 8268912, 8274371, 8274900, 8276535, 8277060, 8280200, 8282154, 8284630.

Reaction sequence 14 (genes listed for only part of it)
1. Geranylgeranyl diphosphate <=> Prephytoene diphosphate. 2 Geranylgeranyl diphosphate <=> Diphosphate + Prephytoene diphosphate (R02065, EC 2.5.1.32). Catalysed by 15-cis-phytoene synthase: 8271540, 8271541, 8276580.
2. Prephytoene diphosphate <=> 15-cis-Phytoene. Prephytoene diphosphate <=> Diphosphate + 15-cis-Phytoene (R04218, EC 2.5.1.32). Catalysed by 15-cis-phytoene synthase: 8271540, 8271541, 8276580.
3. 15-cis-Phytoene <=> 15,9'-dicis-Phytofluene. 15-cis-Phytoene + Plastoquinone <=> 15,9'-dicis-Phytofluene + Plastoquinol (R09653, EC 1.3.5.5). Catalysed by 15-cis-phytoene desaturase: 8280960.
4. 15,9'-dicis-Phytofluene <=> 9,15,9'-tricis-zeta-Carotene. 15,9'-dicis-Phytofluene + Plastoquinone <=> 9,15,9'-tricis-zeta-Carotene + Plastoquinol (R09654, EC 1.3.5.5). Catalysed by 15-cis-phytoene desaturase: 8280960.
5. 9,15,9'-tricis-zeta-Carotene <=> 9,9'-dicis-zeta-Carotene (R09655, EC 5.2.1.12). Catalysed by zeta-carotene isomerase: 8262245.
6. 9,9'-dicis-zeta-Carotene <=> 7,9,9'-tricis-Neurosporene. 9,9'-dicis-zeta-Carotene + Quinone <=> 7,9,9'-tricis-Neurosporene + Hydroquinone (R09656, EC 1.3.5.6). Catalysed by zeta-carotene desaturase: 8289444.
7. 7,9,9'-tricis-Neurosporene <=> 7,9,7',9'-tetracis-Lycopene. 7,9,9'-tricis-Neurosporene + Quinone <=> 7,9,7',9'-tetracis-Lycopene + Hydroquinone (R09658, EC 1.3.5.6). Catalysed by zeta-carotene desaturase: 8289444.
8. 7,9,7',9'-tetracis-Lycopene <=> Lycopene (R07512, EC 5.2.1.13). Catalysed by prolycopene isomerase: 8259794.
9. From the product of step 2: 15-cis-Phytoene <=> all-trans-Phytofluene. Reaction R09692. No gene is listed for this step.
10. all-trans-Phytofluene <=> all-trans-zeta-Carotene. all-trans-Phytofluene + Acceptor <=> all-trans-zeta-Carotene + Reduced acceptor (R04787, EC 1.3.5.5). Catalysed by 15-cis-phytoene desaturase: 8280960.
11. all-trans-zeta-Carotene <=> all-trans-Neurosporene. all-trans-zeta-Carotene + Reduced acceptor + Oxygen <=> all-trans-Neurosporene + 2 H2O + Acceptor (R04798, EC 1.3.5.6). Catalysed by zeta-carotene desaturase: 8289444.
12. all-trans-Neurosporene <=> Lycopene. all-trans-Neurosporene + Reduced acceptor + Oxygen <=> Lycopene + Acceptor + 2 H2O (R04800, EC 1.3.5.6). Catalysed by zeta-carotene desaturase: 8289444.

Reaction sequence 15
1. D-Ribulose 1,5-bisphosphate <=> 2-Phosphoglycolate + 3-Phospho-D-glycerate. D-Ribulose 1,5-bisphosphate + Oxygen <=> 3-Phospho-D-glycerate + 2-Phosphoglycolate (R03140, EC 4.1.1.39). Catalysed by ribulose-bisphosphate carboxylase large chain: 107261263, rbcL; ribulose-bisphosphate carboxylase small chain: 8271820, 8272344, 8285781.
2. 2-Phosphoglycolate <=> Glycolate. 2-Phosphoglycolate + H2O <=> Glycolate + Orthophosphate (R01334, EC 3.1.3.18). Catalysed by phosphoglycolate phosphatase: 8262021, 8274235.

The pathway described above: Metabolic pathways - Ricinus communis (castor bean)
KEGG pathway rcu01100
